# De Novo Triacylglycerol Biosynthesis TG(24:0/20:4(8Z,11Z,14Z,17Z)/20:4(5Z,8Z,11Z,14Z)) (SMP0020566, PW021441)

Organism: Homo sapiens
Category: Metabolite Pathway / Metabolic

## Summary
A triglyceride (TG, triacylglycerol, TAG, or triacylglyceride) is an ester derived from glycerol and three fatty acids. Triglycerides are the main constituents of body fat in humans and other animals, as well as vegetable fat. They are also present in the blood to enable the bidirectional transference of adipose fat and blood glucose from the liver, and are a major component of human skin oils. (Wikipedia) De novo biosynthesis of triglycerides is also known as the phosphatidic acid pathway, and it is mainly associated with the liver and adipose tissue. All membrane-localized enzymes are coloured dark green in the image. First, dihydroxyacetone phosphate (or glycerone phosphate) from glycolysis is used by the cytosolic enzyme glycerol-3-phosphate dehydrogenase [NAD(+)] to synthesize sn-glycerol 3-phosphate. Second, the mitochondrial outer membrane enzyme glycerol-3-phosphate acyltransferase esterifies an acyl-group to the sn-1 position of sn-glycerol 3-phosphate to form 1-acyl-sn-glycerol 3-phosphate (lysophosphatidic acid or LPA). The next three steps are localized to the endoplasmic reticulum membrane. The enzyme 1-acyl-sn-glycerol-3-phosphate acyltransferase converts LPA into phosphatidic acid (1,2-diacyl-sn-glycerol 3-phosphate) by esterifying an acyl-group to the sn-2 position of the glycerol backbone. Next, magnesium-dependent phosphatidate phosphatase catalyzes the conversion of phosphatidic acid into diacylglycerol. Last, the enzyme diacylglycerol O-acyltransferase synthesizes triacylglycerol from diacylglycerol and a fatty acyl-CoA.

## Reactions
1. NADH + Dihydroxyacetone phosphate + Hydrogen Ion => NAD + Glycerol 3-phosphate; enzyme: Glycerol-3-phosphate dehydrogenase [NAD(+)], cytoplasmic (GPD1)
2. Tetracosanoyl-CoA + Glycerol 3-phosphate => Coenzyme A + LPA(24:0/0:0); enzyme: Glycerol-3-phosphate acyltransferase 1, mitochondrial (GPAM)
3. LPA(24:0/0:0) + Eicosatetraenoyl-CoA => Coenzyme A + PA(24:0/20:4(8Z,11Z,14Z,17Z)); enzyme: 1-acyl-sn-glycerol-3-phosphate acyltransferase alpha (AGPAT1)
4. Water + PA(24:0/20:4(8Z,11Z,14Z,17Z)) => DG(24:0/20:4(8Z,11Z,14Z,17Z)/0:0) + Phosphate; enzyme: Phosphatidate phosphatase LPIN1 (LPIN1)
5. DG(24:0/20:4(8Z,11Z,14Z,17Z)/0:0) + Arachidonyl-CoA => Coenzyme A + TG(24:0/20:4(8Z,11Z,14Z,17Z)/20:4(5Z,8Z,11Z,14Z)); enzyme: Diacylglycerol O-acyltransferase 1 (DGAT1)

## Linked pathways
Glycolysis via Dihydroxyacetone phosphate

## Proteins
Glycerol-3-phosphate acyltransferase 1, mitochondrial (GPAM, Q9HCL2); Glycerol-3-phosphate dehydrogenase [NAD(+)], cytoplasmic (GPD1, P21695); 1-acyl-sn-glycerol-3-phosphate acyltransferase alpha (AGPAT1, Q99943); Diacylglycerol O-acyltransferase 1 (DGAT1, O75907); Phosphatidate phosphatase LPIN1 (LPIN1, Q14693)

## Metabolites
Arachidonyl-CoA; Coenzyme A; DG(24:0/20:4(8Z,11Z,14Z,17Z)/0:0); Dihydroxyacetone phosphate; Eicosatetraenoyl-CoA; Glycerol 3-phosphate; Hydrogen Ion; LPA(24:0/0:0); NAD; NADH; PA(24:0/20:4(8Z,11Z,14Z,17Z)); Phosphate; TG(24:0/20:4(8Z,11Z,14Z,17Z)/20:4(5Z,8Z,11Z,14Z)); Tetracosanoyl-CoA; Water

## References
PMID 18238778, PMID 21873652, PMID 16214399, PMID 8944226, PMID 24549054, PMID 7772607, PMID 14702039, PMID 17974005